Cardiolipin Biosynthesis CL(16:0/16:1(9Z)/18:1(11Z)/16:0) (SMP0027076, PW027953)

Organism: Homo sapiens
Category: Metabolic

Reactions
1. NADH + Dihydroxyacetone phosphate + Hydrogen Ion => NAD + Glycerol 3-phosphate; catalyst: Glycerol-3-phosphate dehydrogenase [NAD(+)], cytoplasmic (GPD1)
2. Palmityl-CoA + Glycerol 3-phosphate => Coenzyme A + LPA(16:0/0:0); catalyst: Glycerol-3-phosphate acyltransferase 1, mitochondrial (GPAM)
3. LPA(16:0/0:0) + Palmitoleyl-CoA => Coenzyme A + PA(16:0/16:1(9Z)); catalyst: 1-acyl-sn-glycerol-3-phosphate acyltransferase epsilon (AGPAT5)
4. Cytidine triphosphate + PA(16:0/16:1(9Z)) => CDP-DG(16:0/16:1(9Z)) + Pyrophosphate; catalyst: Phosphatidate cytidylyltransferase 2 (CDS2); EC 2.7.7.41
5. CDP-DG(16:0/16:1(9Z)) + Glycerol 3-phosphate => PGP(16:0/16:1(9Z)) + Cytidine monophosphate; catalyst: CDP-diacylglycerol--glycerol-3-phosphate 3-phosphatidyltransferase, mitochondrial (PGS1); EC 2.7.8.5
6. PGP(16:0/16:1(9Z)) + Water => PG(16:0/16:1(9Z)) + Phosphate; catalyst: Phosphatidylglycerophosphatase and protein-tyrosine phosphatase 1 (PTPMT1)
7. PG(16:0/16:1(9Z)) + CDP-DG(18:1(11Z)/16:0) => Cytidine monophosphate + CL(16:0/16:1(9Z)/18:1(11Z)/16:0); catalyst: Cardiolipin synthase (CRLS1)

Linked pathways
Glycolysis via Dihydroxyacetone phosphate

Proteins
Phosphatidate cytidylyltransferase 2 (CDS2, O95674); Cardiolipin synthase (CRLS1, Q9UJA2); CDP-diacylglycerol--glycerol-3-phosphate 3-phosphatidyltransferase, mitochondrial (PGS1, Q32NB8); Glycerol-3-phosphate acyltransferase 1, mitochondrial (GPAM, Q9HCL2); Glycerol-3-phosphate dehydrogenase [NAD(+)], cytoplasmic (GPD1, P21695); Phosphatidylglycerophosphatase and protein-tyrosine phosphatase 1 (PTPMT1, Q8WUK0); 1-acyl-sn-glycerol-3-phosphate acyltransferase epsilon (AGPAT5, Q9NUQ2)

Metabolites
CDP-DG(16:0/16:1(9Z)); CDP-DG(18:1(11Z)/16:0); CL(16:0/16:1(9Z)/18:1(11Z)/16:0); Coenzyme A; Cytidine monophosphate; Cytidine triphosphate; Dihydroxyacetone phosphate; Glycerol 3-phosphate; Hydrogen Ion; LPA(16:0/0:0); NAD; NADH; PA(16:0/16:1(9Z)); PG(16:0/16:1(9Z)); PGP(16:0/16:1(9Z)); Palmitoleyl-CoA; Palmityl-CoA; Phosphate; Pyrophosphate; Water

Summary
Cardiolipin (CL) is an important component of the inner mitochondrial membrane where it constitutes about 20% of the total lipid composition. It is essential for the optimal function of numerous enzymes that are involved in mitochondrial energy metabolism. (Wikipedia) Cardiolipin biosynthesis occurs mainly in the mitochondria, but there also exists an alternative synthesis route for CDP-diacylglycerol that takes place in the endoplasmic reticulum. This second route may supplement this pathway. All membrane-localized enzymes are coloured dark green in the image. First, dihydroxyacetone phosphate (or glycerone phosphate) from glycolysis is used by the cytosolic enzyme glycerol-3-phosphate dehydrogenase [NAD(+)] to synthesize sn-glycerol 3-phosphate. Second, the mitochondrial outer membrane enzyme glycerol-3-phosphate acyltransferase esterifies an acyl-group to the sn-1 position of sn-glycerol 3-phosphate to form 1-acyl-sn-glycerol 3-phosphate (lysophosphatidic acid or LPA). Third, the enzyme 1-acyl-sn-glycerol-3-phosphate acyltransferase converts LPA into phosphatidic acid (PA or 1,2-diacyl-sn-glycerol 3-phosphate) by esterifying an acyl-group to the sn-2 position of the glycerol backbone. PA is then transferred to the inner mitochondrial membrane to continue cardiolipin synthesis. Fourth, magnesium-dependent phosphatidate cytidylyltransferase catalyzes the conversion of PA into CDP-diacylglycerol. Fifth, CDP-diacylglycerol--glycerol-3-phosphate 3-phosphatidyltransferase synthesizes phosphatidylglycerophosphate (PGP). Sixth, phosphatidylglycerophosphatase and protein-tyrosine phosphatase dephosphorylates PGP to form phosphatidylglycerol (PG). Last, cardiolipin synthase catalyzes the synthesis of cardiolipin by transferring a phosphatidyl group from a second CDP-diacylglycerol to PG. It requires a divalent metal cation cofactor.

References
PMID 16678169, PMID 21173190, PMID 22409430, PMID 18238778, PMID 16460752, PMID 24549054, PMID 7772607, PMID 14702039, PMID 17974005